# Glycerophospholipid metabolism - Burkholderia thailandensis E264
KEGG pathway bte00564
Organism: Burkholderia thailandensis E264 (Prokaryotes > Bacteria > Betaproteobacteria > Burkholderia)
Genes are placed on KEGG's reference pathway by orthology. The organism may not use every step.
Class: Metabolism > Lipid metabolism

## Phosphatidylcholine (PC) biosynthesis, PE => PC (module M00091, complete in this genome)
(1) Phosphatidylethanolamine => Phosphatidyl-N-methylethanolamine. S-Adenosyl-L-methionine + Phosphatidylethanolamine <=> S-Adenosyl-L-homocysteine + Phosphatidyl-N-methylethanolamine (R02056, EC 2.1.1.17). Catalysed by phosphatidylethanolamine/phosphatidyl-N-methylethanolamine N-methyltransferase: BTH_I1627.
(2) Phosphatidyl-N-methylethanolamine => Phosphatidyl-N-dimethylethanolamine. S-Adenosyl-L-methionine + Phosphatidyl-N-methylethanolamine <=> S-Adenosyl-L-homocysteine + Phosphatidyl-N-dimethylethanolamine (R03424, EC 2.1.1.71). Catalysed by phosphatidylethanolamine/phosphatidyl-N-methylethanolamine N-methyltransferase: BTH_I1627.
(3) Phosphatidyl-N-dimethylethanolamine => Phosphatidylcholine. S-Adenosyl-L-methionine + Phosphatidyl-N-dimethylethanolamine <=> S-Adenosyl-L-homocysteine + Phosphatidylcholine (R01320, EC 2.1.1.71). Catalysed by phosphatidylethanolamine/phosphatidyl-N-methylethanolamine N-methyltransferase: BTH_I1627.

## Phosphatidylethanolamine (PE) biosynthesis, PA => PS => PE (module M00093, complete in this genome)
(1) Phosphatidate => CDP-diacylglycerol. CTP + Phosphatidate <=> Diphosphate + CDP-diacylglycerol (R01799, EC 2.7.7.41). Catalysed by phosphatidate cytidylyltransferase: cdsA (BTH_I2032).
(2) CDP-diacylglycerol => Phosphatidylserine. CDP-diacylglycerol + L-Serine <=> CMP + Phosphatidylserine (R01800, EC 2.7.8.8). Catalysed by CDP-diacylglycerol---serine O-phosphatidyltransferase: BTH_I1049.
(3) Phosphatidylserine => Phosphatidylethanolamine. Phosphatidylserine <=> Phosphatidylethanolamine + CO2 (R02055, EC 4.1.1.65). Catalysed by phosphatidylserine decarboxylase: BTH_I1048.

## Further reactions
- 1,2-Diacyl-sn-glycerol => Phosphatidate. ATP + 1,2-Diacyl-sn-glycerol <=> ADP + Phosphatidate (R02240, EC 2.7.1.107). Catalysed by diacylglycerol kinase (ATP): BTH_I1038.
- Phosphatidylcholine => Choline phosphate + 1,2-Diacyl-sn-glycerol. Phosphatidylcholine + H2O <=> 1,2-Diacyl-sn-glycerol + Choline phosphate (R01312, EC 3.1.4.3). Catalysed by phospholipase C: plcN (BTH_I0317), BTH_I1762, BTH_II0078, BTH_II1106, BTH_II1636.
- sn-Glycero-3-phosphocholine => sn-Glycerol 3-phosphate + Choline. sn-Glycero-3-phosphocholine + H2O <=> Choline + sn-Glycerol 3-phosphate (R01030, EC 3.1.4.46). Catalysed by glycerophosphoryl diester phosphodiesterase: BTH_I1425, BTH_I3017.
- sn-Glycerol 3-phosphate <=> Glycerone phosphate. sn-Glycerol 3-phosphate + NAD+ <=> Glycerone phosphate + NADH + H+ (R00842, EC 1.1.1.94). Catalysed by glycerol-3-phosphate dehydrogenase (NAD(P)+): BTH_I0420.
- 1-Acyl-sn-glycerol 3-phosphate => Phosphatidate. Phosphatidate + CoA <=> 1-Acyl-sn-glycerol 3-phosphate + Acyl-CoA (R02241, EC 2.3.1.51). Catalysed by 1-acyl-sn-glycerol-3-phosphate acyltransferase: BTH_I0582, BTH_I1467.
- sn-Glycerol 3-phosphate <=> Glycerone phosphate. sn-Glycerol 3-phosphate + NADP+ <=> Glycerone phosphate + NADPH + H+ (R00844, EC 1.1.1.94). Catalysed by glycerol-3-phosphate dehydrogenase (NAD(P)+): BTH_I0420.
- sn-Glycerol 3-phosphate <=> Glycerone phosphate. sn-Glycerol 3-phosphate + FAD <=> Glycerone phosphate + FADH2 (R00848, EC 1.1.5.3). Catalysed by glycerol-3-phosphate dehydrogenase: BTH_I0600.
- sn-Glycerol 3-phosphate => 1-Acyl-sn-glycerol 3-phosphate. Acyl phosphate + sn-Glycerol 3-phosphate <=> 1-Acyl-sn-glycerol 3-phosphate + Orthophosphate (R12241, EC 2.3.1.275). Catalysed by acyl phosphate:glycerol-3-phosphate acyltransferase: BTH_I0729.
- Phosphatidylethanolamine => Ethanolamine phosphate + 1,2-Diacyl-sn-glycerol. Phosphatidylethanolamine + H2O <=> 1,2-Diacyl-sn-glycerol + Ethanolamine phosphate (R02052, EC 3.1.4.3). Catalysed by phospholipase C: plcN, BTH_I1762, BTH_II0078, BTH_II1106, BTH_II1636.
- Ethanolamine <=> Acetaldehyde. Ethanolamine <=> Acetaldehyde + Ammonia (R00749, EC 4.3.1.7). Catalysed by ethanolamine ammonia-lyase large subunit: eutB (BTH_I3282); ethanolamine ammonia-lyase small subunit: eutC (BTH_I3281).
- sn-Glycero-3-phosphoethanolamine => Ethanolamine + sn-Glycerol 3-phosphate. sn-Glycero-3-phosphoethanolamine + H2O <=> Ethanolamine + sn-Glycerol 3-phosphate (R01470, EC 3.1.4.46). Catalysed by glycerophosphoryl diester phosphodiesterase: BTH_I1425, BTH_I3017.
- CDP-diacylglycerol => Phosphatidylglycerophosphate. CDP-diacylglycerol + sn-Glycerol 3-phosphate <=> CMP + Phosphatidylglycerophosphate (R01801, EC 2.7.8.5). Catalysed by CDP-diacylglycerol---glycerol-3-phosphate 3-phosphatidyltransferase: pgsA (BTH_I1740).
- Phosphatidylglycerophosphate => Phosphatidylglycerol. Phosphatidylglycerophosphate + H2O <=> Phosphatidylglycerol + Orthophosphate (R02029, EC 3.1.3.27). Catalysed by phosphatidylglycerophosphatase A: BTH_I1187.
- Phosphatidylglycerol => 1,2-Diacyl-sn-glycerol + 1,2-Diacyl-sn-glycerol. Phosphatidylglycerol + H2O <=> 1,2-Diacyl-sn-glycerol + sn-Glycerol 3-phosphate (R02027, EC 3.1.4.3). Catalysed by phospholipase C: plcN, BTH_I1762, BTH_II0078, BTH_II1106, BTH_II1636.
- Phosphatidylglycerol => Cardiolipin. 2 Phosphatidylglycerol <=> Cardiolipin + Glycerol (R07390, EC 2.7.8.-). Catalysed by cardiolipin synthase A/B: BTH_I0562, BTH_I2012.
- Phosphatidylglycerol => Cardiolipin. Phosphatidylglycerol + Phosphatidylethanolamine <=> Cardiolipin + Ethanolamine (R11062, EC 2.7.8.-). Catalysed by cardiolipin synthase C: BTH_II0493.

## Modules complete in this genome
- Phosphatidylcholine (PC) biosynthesis, PE => PC (M00091)
- Phosphatidylethanolamine (PE) biosynthesis, PA => PS => PE (M00093)
